Bl_obeum_A2162 (cumbof/muODE): L-arginine biosynthesis IV (archaebacteria)
Organism: an organism or community that the file does not name
3 reactions and 1 gene.

1. hydrogen-carbonate:L-glutamine amido-ligase (ADP-forming, carbamate-phosphorylating), EC 6.3.5.5
   H2O + 2 ATP + L-Glutamine + H2CO3 → 2 H+ + 2 ADP + Phosphate + Carbamoylphosphate + L-Glutamate  (cytosol)

2. Carbamoyl-phosphate:L-ornithine carbamoyltransferase, EC 2.1.3.3
   Carbamoylphosphate + Ornithine → H+ + Phosphate + Citrulline  (cytosol)
   Genes: NZ_DS483515_1_18

3. rxn07456, EC 6.3.5.5
   2 ATP + NH3 + H2CO3 → 2 H+ + 2 ADP + Phosphate + Carbamoylphosphate  (cytosol)